Deoxyribose and Deoxynucleoside Catabolism in Staphylococcus aureus subsp. aureus JH9
Subsystem of Staphylococcus aureus subsp. aureus JH9 SEED model (ModelSEED/ProjectNotebooks), a genome-scale metabolic model of Staphylococcus aureus subsp. aureus JH9. It holds 6 reactions and 6 genes.

1. Deoxyguanosine:orthophosphate ribosyltransferase (rxn01446), EC 2.4.2.1
   Phosphate + H+ + Deoxyguanosine <-> Guanine + deoxyribose-1-phosphate  (cytosol)
   Genes: (peg.536) or (peg.1199)

2. Deoxyadenosine:orthophosphate ribosyltransferase (rxn01859), EC 2.4.2.1
   Phosphate + H+ + Deoxyadenosine <-> Adenine + deoxyribose-1-phosphate  (cytosol)
   Genes: (peg.536) or (peg.1199)

3. 2-Deoxy-D-ribose 1-phosphate 1,5-phosphomutase (rxn01986), EC 5.4.2.7
   deoxyribose-1-phosphate <-> deoxyribose-5-phosphate  (cytosol)
   Genes: peg.1196

4. 2-Deoxy-D-ribose-5-phosphate acetaldehyde-lyase (rxn00784), EC 4.1.2.4
   deoxyribose-5-phosphate <-> Acetaldehyde + Glyceraldehyde3-phosphate  (cytosol)
   Genes: (peg.547) or (peg.1197)

5. Deoxyribokinase (rxn01987), EC 2.7.1.15
   ADP + deoxyribose-5-phosphate <-> ATP + Thyminose  (cytosol)
   Genes: peg.1159

6. D-Ribose 1,5-phosphomutase (rxn00778), EC 5.4.2.2
   Ribose 1-phosphate <-> ribose-5-phosphate  (cytosol)
   Genes: peg.1196

Genes: peg.536, peg.1199, peg.1196, peg.547, peg.1197, peg.1159